One subsystem of C_symbiosum (DriesClose/Validation-PaRMMoSaHN), a genome-scale metabolic model of an organism or community that the file does not name: 16 reactions and 11 genes.

- ATP + CoA + Propionate -> PPi + H+ + AMP + Propionyl-CoA in the cytosol. Propanoate:CoA ligase (AMP-forming) (EC 6.2.1.17), no gene assigned. KEGG R00925; MetaNetX MNXR106753.
- Crotonyl-CoA + FADH2 -> H+ + FAD + Butyryl-CoA in the cytosol. Butanoyl-CoA:oxygen 2-oxidoreductase (EC 1.3.8.1), encoded by NOEMGP_08315 or NOEMGP_09935 or NOEMGP_10630 or NOEMGP_10690 or NOEMGP_13935. KEGG R01175; MetaNetX MNXR95302.
- ATP + Propionate -> PPi + Propionyladenylate in the cytosol. ATP:propanoate adenylyltransferase (EC 6.2.1.17), no gene assigned. KEGG R01354; MetaNetX MNXR106947.
- CoA + Propionyladenylate -> H+ + AMP + Propionyl-CoA in the cytosol. Propionyladenylate:CoA propionyltransferase (EC 6.2.1.17), no gene assigned. KEGG R00926; MetaNetX MNXR106754.
- O2 + 2 Isobutyryl-CoA -> 2 H2O + 2 Methacrylyl-CoA in the cytosol. 2-Methylpropanoyl-CoA:oxygen 2,3-oxidoreductase (EC 1.3.8.1), encoded by NOEMGP_08315 or NOEMGP_09935 or NOEMGP_10630 or NOEMGP_10690 or NOEMGP_13935.
- 3-Hydroxypropanoyl-CoA <-> H2O + Acrylyl-CoA in the cytosol. 3-Hydroxypropionyl-CoA hydro-lyase (EC 4.2.1.116), encoded by NOEMGP_10640 or NOEMGP_10675 or NOEMGP_14210 or NOEMGP_15035. KEGG R03045; MetaNetX MNXR100691.
- H2O + 3-Hydroxypropanoyl-CoA -> 2 H+ + CoA + Hydracrylic acid in the cytosol. rxn02260 (EC 3.1.2.4), encoded by NOEMGP_10640 or NOEMGP_10675 or NOEMGP_14210 or NOEMGP_15035. KEGG R03157; MetaNetX MNXR107991.
- NAD + Hydracrylic acid <-> H+ + NADH + 3-Oxopropanoate in the cytosol. 3-hydroxypropanoate:NAD+ oxidoreductase (EC 1.1.1.59), encoded by NOEMGP_14250. KEGG R01608; MetaNetX MNXR94902.
- L-Alanine + 3-Oxopropanoate <-> Pyruvate + beta-Alanine in the cytosol. L-Alanine:3-oxopropanoate aminotransferase (EC 2.6.1.18), encoded by NOEMGP_12190. KEGG R00907; MetaNetX MNXR95865.
- L-Alanine + 3-Oxo-2-methylpropanoate <-> Pyruvate + L-3-Amino-isobutyrate in the cytosol. L-Alanine:3-oxopropanoate aminotransferase (EC 2.6.1.18), encoded by NOEMGP_12190.
- H2O + 3-Hydroxypropanoyl-CoA -> 2 H+ + CoA + Hydracrylic acid in the cytosol. rxn02261 (EC 3.1.2.4), encoded by NOEMGP_10640 or NOEMGP_10675 or NOEMGP_14210 or NOEMGP_15035. KEGG R03158; MetaNetX MNXR94900.
- O2 + 2 2-Methylbutyryl-CoA -> 2 H2O + 2 Tiglyl-CoA in the cytosol. (S)-2-methylbutanoyl-CoA:oxygen 2,3-oxidoreductase (EC 1.3.8.1), encoded by NOEMGP_08315 or NOEMGP_09935 or NOEMGP_10630 or NOEMGP_10690 or NOEMGP_13935.
- H2O + 3-Hydroxyisobutyryl-CoA -> 2 H+ + CoA + 3-Hydroxyisobutyrate in the cytosol. 3-Hydroxy-2-methylpropanoyl-CoA hydrolase (EC 3.1.2.4), encoded by NOEMGP_10640 or NOEMGP_10675 or NOEMGP_14210 or NOEMGP_15035. KEGG R03352; MetaNetX MNXR108112.
- H+ + FAD + Hexanoyl-CoA <-> FADH2 + (2E)-Hexenoyl-CoA in the cytosol. Hexanoyl-CoA:(acceptor) 2,3-oxidoreductase (EC 1.3.8.1), encoded by NOEMGP_08315 or NOEMGP_09935 or NOEMGP_10630 or NOEMGP_10690 or NOEMGP_13935. KEGG R04751; MetaNetX MNXR109093.
- H2O + (S)-3-Hydroxyisobutyryl-CoA -> H+ + CoA + 3-Hydroxyisobutyrate in the cytosol. (S)-3-Hydroxyisobutyryl-CoA hydrolase (EC 3.1.2.4), encoded by NOEMGP_10640 or NOEMGP_10675 or NOEMGP_14210 or NOEMGP_15035.
- H2O + 3-Hydroxyisobutyryl-CoA -> 2 H+ + CoA + (2R)-3-hydroxy-2-methylpropanoate in the cytosol. 3-Hydroxy-2-methylpropanoyl-CoA hydrolase (EC 3.1.2.4), encoded by NOEMGP_10640 or NOEMGP_10675 or NOEMGP_14210 or NOEMGP_15035.

Subsystem: beta-alanine biosynthesis II